Biosynthesis of nucleotide sugars - Beijerinckiaceae bacterium MG08
KEGG pathway bbai01250
Organism: Beijerinckiaceae bacterium MG08 (Prokaryotes > Bacteria > Alphaproteobacteria > unclassified Beijerinckiaceae)
The steps and any description are KEGG's general ones. This genome's genes are matched to them by orthology.
Only part of this genome's gene assignments is listed here.
Class: Pathway map

[UDP-MurNAc biosynthesis, Fru-6P => UDP-MurNAc (module M00995, complete in this genome)]
1. D-Fructose 6-phosphate => D-Glucosamine 6-phosphate. Reaction R00768.
2. D-Glucosamine 6-phosphate => alpha-D-Glucosamine 1-phosphate. alpha-D-Glucosamine 1-phosphate <=> D-Glucosamine 6-phosphate (R02060, EC 5.4.2.10). Catalysed by phosphoglucosamine mutase: CU048_03725.
3. alpha-D-Glucosamine 1-phosphate => N-Acetyl-alpha-D-glucosamine 1-phosphate. Acetyl-CoA + alpha-D-Glucosamine 1-phosphate <=> CoA + N-Acetyl-alpha-D-glucosamine 1-phosphate (R05332, EC 2.3.1.157). Catalysed by bifunctional UDP-N-acetylglucosamine pyrophosphorylase / glucosamine-1-phosphate N-acetyltransferase: glmU (CU048_00050).
4. N-Acetyl-alpha-D-glucosamine 1-phosphate => UDP-N-acetyl-alpha-D-glucosamine. UTP + N-Acetyl-alpha-D-glucosamine 1-phosphate <=> Diphosphate + UDP-N-acetyl-alpha-D-glucosamine (R00416, EC 2.7.7.23). Catalysed by bifunctional UDP-N-acetylglucosamine pyrophosphorylase / glucosamine-1-phosphate N-acetyltransferase: glmU.
5. UDP-N-acetyl-alpha-D-glucosamine => UDP-N-acetyl-3-(1-carboxyvinyl)-D-glucosamine. Phosphoenolpyruvate + UDP-N-acetyl-alpha-D-glucosamine <=> UDP-N-acetyl-3-(1-carboxyvinyl)-D-glucosamine + Orthophosphate (R00660, EC 2.5.1.7). Catalysed by UDP-N-acetylglucosamine 1-carboxyvinyltransferase: murA (CU048_02935).
6. UDP-N-acetyl-3-(1-carboxyvinyl)-D-glucosamine => UDP-N-acetylmuramate. UDP-N-acetylmuramate + NAD+ <=> UDP-N-acetyl-3-(1-carboxyvinyl)-D-glucosamine + NADH + H+ (R03191, EC 1.3.1.98). Catalysed by UDP-N-acetylmuramate dehydrogenase: CU048_13415. Alternatively: UDP-N-acetylmuramate + NADP+ <=> UDP-N-acetyl-3-(1-carboxyvinyl)-D-glucosamine + NADPH + H+ (R03192, EC 1.3.1.98). Catalysed by UDP-N-acetylmuramate dehydrogenase: CU048_13415.

[dTDP-L-Rha biosynthesis, Glc-1P => dTDP-L-Rha (module M00793, complete in this genome)]
1. D-Glucose 1-phosphate => dTDP-glucose. dTTP + D-Glucose 1-phosphate <=> Diphosphate + dTDP-glucose (R02328, EC 2.7.7.24). Catalysed by glucose-1-phosphate thymidylyltransferase: rfbA (CU048_15625).
2. dTDP-glucose => dTDP-4-oxo-6-deoxy-D-glucose. dTDP-glucose <=> dTDP-4-oxo-6-deoxy-D-glucose + H2O (R06513, EC 4.2.1.46). Catalysed by dTDP-glucose 4,6-dehydratase: rfbB (CU048_15635).
3. dTDP-4-oxo-6-deoxy-D-glucose <=> dTDP-4-dehydro-beta-L-rhamnose (R06514, EC 5.1.3.13). Catalysed by dTDP-4-dehydrorhamnose 3,5-epimerase: rfbC (CU048_15640).
4. dTDP-4-dehydro-beta-L-rhamnose => dTDP-L-rhamnose. dTDP-L-rhamnose + NADP+ <=> dTDP-4-dehydro-beta-L-rhamnose + NADPH + H+ (R02777, EC 1.1.1.133). Catalysed by dTDP-4-dehydrorhamnose reductase: rfbD (CU048_15630).

[Further reactions]
- D-Glucose 1-phosphate => UDP-glucose. UTP + D-Glucose 1-phosphate <=> Diphosphate + UDP-glucose (R00289, EC 2.7.7.9). Catalysed by UTP--glucose-1-phosphate uridylyltransferase: galU (CU048_13140).
- UDP-glucuronate => UDP-D-xylose. UDP-glucuronate <=> UDP-D-xylose + CO2 (R01384, EC 4.1.1.35). Catalysed by UDP-glucuronate decarboxylase: CU048_03155.
- UDP-glucose <=> UDP-alpha-D-galactose (R00291, EC 5.1.3.2). Catalysed by UDP-glucose 4-epimerase: galE (CU048_09395).
- D-Glucose 1-phosphate => ADP-glucose. ATP + D-Glucose 1-phosphate <=> Diphosphate + ADP-glucose (R00948, EC 2.7.7.27). Catalysed by glucose-1-phosphate adenylyltransferase: glgC (CU048_13190).

[Modules complete in this genome]
- UDP-Glc biosynthesis, Glc => UDP-Glc (M00549)
- dTDP-L-Rha biosynthesis, Glc-1P => dTDP-L-Rha (M00793)
- UDP-GlcNAc biosynthesis, prokaryotes, Fru-6P => UDP-GlcNAc (M00909)
- UDP-MurNAc biosynthesis, Fru-6P => UDP-MurNAc (M00995)
